A KEGG organism pathway
Organism: Eublepharis macularius (Leopard gecko) (Eukaryotes > Animals > Reptiles > Squamata)
The steps and any description are KEGG's general ones. This genome's genes are matched to them by orthology.

## Reaction sequence 1
Step 1: Glycine => 5-Aminolevulinate. Succinyl-CoA + Glycine <=> 5-Aminolevulinate + CoA + CO2 (R00830, EC 2.3.1.37). Catalysed by 5-aminolevulinate synthase: ALAS1 (129327292), ALAS2 (129346024).
Step 2: 5-Aminolevulinate => Porphobilinogen. 2 5-Aminolevulinate <=> Porphobilinogen + 2 H2O (R00036, EC 4.2.1.24). Catalysed by porphobilinogen synthase: ALAD (129342592).
Step 3: Porphobilinogen => Hydroxymethylbilane. 4 Porphobilinogen + H2O <=> Hydroxymethylbilane + 4 Ammonia (R00084, EC 2.5.1.61). Catalysed by hydroxymethylbilane synthase: HMBS (129342135).
Step 4: Hydroxymethylbilane => Uroporphyrinogen III. Hydroxymethylbilane <=> Uroporphyrinogen III + H2O (R03165, EC 4.2.1.75). Catalysed by uroporphyrinogen-III synthase: UROS (129332110).
Step 5: Uroporphyrinogen III => Coproporphyrinogen III. Uroporphyrinogen III <=> Coproporphyrinogen III + 4 CO2 (R03197, EC 4.1.1.37). Catalysed by uroporphyrinogen decarboxylase: UROD (129331291).
Step 6: Coproporphyrinogen III => Protoporphyrinogen IX. Coproporphyrinogen III + Oxygen <=> Protoporphyrinogen IX + 2 CO2 + 2 H2O (R03220, EC 1.3.3.3). Catalysed by coproporphyrinogen III oxidase: CPOX (129326553).
Step 7: Protoporphyrinogen IX => Protoporphyrin. Protoporphyrinogen IX + 3 Oxygen <=> Protoporphyrin + 3 Hydrogen peroxide (R03222, EC 1.3.3.4). Catalysed by protoporphyrinogen/coproporphyrinogen III oxidase: PPOX (129329627).
Step 8: Protoporphyrin => Heme. Protoporphyrin + Fe2+ <=> Heme + 2 H+ (R00310, EC 4.98.1.1). Catalysed by protoporphyrin/coproporphyrin ferrochelatase: FECH (129334837).

## Reaction sequence 2
Step 1: L-Tryptophan => L-Formylkynurenine. L-Tryptophan + Oxygen <=> L-Formylkynurenine (R00678, EC 1.13.11.11, 1.13.11.52). Catalysed by tryptophan 2,3-dioxygenase: TDO2 (129336888); indoleamine 2,3-dioxygenase: IDO2 (129341838).
Step 2: L-Formylkynurenine => L-Kynurenine. L-Formylkynurenine + H2O <=> Formate + L-Kynurenine (R01959, EC 3.5.1.9). Catalysed by arylformamidase: AFMID (129326977).
Step 3: L-Kynurenine => 3-Hydroxy-L-kynurenine. L-Kynurenine + Oxygen + NADPH + H+ <=> 3-Hydroxy-L-kynurenine + NADP+ + H2O (R01960, EC 1.14.13.9). Catalysed by kynurenine 3-monooxygenase: KMO (129340029).
Step 4: 3-Hydroxy-L-kynurenine => 3-Hydroxyanthranilate. 3-Hydroxy-L-kynurenine + H2O <=> 3-Hydroxyanthranilate + L-Alanine (R02668, EC 3.7.1.3). Catalysed by kynureninase: KYNU (129325064).
Step 5: 3-Hydroxyanthranilate => 2-Amino-3-carboxymuconate semialdehyde. 3-Hydroxyanthranilate + Oxygen <=> 2-Amino-3-carboxymuconate semialdehyde (R02665, EC 1.13.11.6). Catalysed by 3-hydroxyanthranilate 3,4-dioxygenase: HAAO (129334229).
Step 6: 2-Amino-3-carboxymuconate semialdehyde => Quinolinate. Quinolinate + H2O <=> 2-Amino-3-carboxymuconate semialdehyde (R04293). Non-enzymatic.
Step 7: Quinolinate => Nicotinate D-ribonucleotide. Nicotinate D-ribonucleotide + Diphosphate + CO2 <=> Quinolinate + 5-Phospho-alpha-D-ribose 1-diphosphate (R03348, EC 2.4.2.19). Catalysed by nicotinate-nucleotide pyrophosphorylase (carboxylating): QPRT (129340207).
Step 8: Nicotinate D-ribonucleotide => Deamino-NAD+. ATP + Nicotinate D-ribonucleotide <=> Diphosphate + Deamino-NAD+ (R03005, EC 2.7.7.1, 2.7.7.18). Catalysed by nicotinamide mononucleotide adenylyltransferase: NMNAT2 (129331082), RBP1 (129332918), NMNAT1 (129344380).
Step 9: Deamino-NAD+ => NAD+. ATP + Deamino-NAD+ + L-Glutamine + H2O <=> AMP + Diphosphate + NAD+ + L-Glutamate (R00257, EC 6.3.5.1). Catalysed by NAD+ synthase (glutamine-hydrolysing): NADSYN1 (129325034).

## Reaction sequence 3 (genes listed for only part of it)
Step 1: 4-Hydroxybenzoate + all-trans-Polyprenyl diphosphate => 4-Hydroxy-3-polyprenylbenzoate. all-trans-Polyprenyl diphosphate + 4-Hydroxybenzoate <=> 4-Hydroxy-3-polyprenylbenzoate + Diphosphate (R05000, EC 2.5.1.39). Catalysed by 4-hydroxybenzoate polyprenyltransferase: COQ2 (129336789).
Step 2: 4-Hydroxy-3-polyprenylbenzoate => 3,4-Dihydroxy-5-polyprenylbenzoate. 4-Hydroxy-3-polyprenylbenzoate + 2 Reduced [2Fe-2S] ferredoxin + Oxygen + 2 H+ <=> 3,4-Dihydroxy-5-polyprenylbenzoate + 2 Oxidized [2Fe-2S] ferredoxin + H2O (R08770, EC 1.14.15.45). Catalysed by 4-hydroxy-3-polyprenylbenzoate 5-hydroxylase / 2-methoxy-6-polyprenylphenol 4-hydroxylase: COQ6 (129324999).
Step 3: 3,4-Dihydroxy-5-polyprenylbenzoate => 3-Methoxy-4-hydroxy-5-polyprenylbenzoate. 3,4-Dihydroxy-5-polyprenylbenzoate + S-Adenosyl-L-methionine <=> 3-Methoxy-4-hydroxy-5-polyprenylbenzoate + S-Adenosyl-L-homocysteine (R08771, EC 2.1.1.114). Catalysed by polyprenyldihydroxybenzoate methyltransferase / 3-demethylubiquinol 3-O-methyltransferase: COQ3 (129331949).
Step 4: 3-Methoxy-4-hydroxy-5-polyprenylbenzoate => 2-Polyprenyl-6-methoxyphenol. 3-Methoxy-4-hydroxy-5-polyprenylbenzoate <=> 2-Polyprenyl-6-methoxyphenol + CO2 (R08772, EC 4.1.1.130). Catalysed by 4-hydroxy-3-methoxy-5-polyprenylbenzoate decarboxylase: COQ4 (129342226).
Step 5: 2-Polyprenyl-6-methoxyphenol => 2-Methoxy-6-all-trans-polyprenyl-1,4-benzoquinol. 2-Polyprenyl-6-methoxyphenol + 2 Reduced [2Fe-2S] ferredoxin + Oxygen + 2 H+ <=> 2-Methoxy-6-all-trans-polyprenyl-1,4-benzoquinol + 2 Oxidized [2Fe-2S] ferredoxin + H2O (R13426, EC 1.14.15.46). Catalysed by 4-hydroxy-3-polyprenylbenzoate 5-hydroxylase / 2-methoxy-6-polyprenylphenol 4-hydroxylase: COQ6.
Step 6: 2-Methoxy-6-all-trans-polyprenyl-1,4-benzoquinol => 5-Methoxy-2-methyl-3-(all-trans-polyprenyl)benzene-1,4-diol. S-Adenosyl-L-methionine + 2-Methoxy-6-all-trans-polyprenyl-1,4-benzoquinol <=> S-Adenosyl-L-homocysteine + 5-Methoxy-2-methyl-3-(all-trans-polyprenyl)benzene-1,4-diol (R09737, EC 2.1.1.201). Catalysed by 2-methoxy-6-polyprenyl-1,4-benzoquinol methylase: COQ5 (129340883).
Step 7: 5-Methoxy-2-methyl-3-(all-trans-polyprenyl)benzene-1,4-diol => 2-Polyprenyl-3-methyl-6-methoxy-1,4-benzoquinone. Reaction R13456. No gene is listed for this step.
Step 8: 2-Polyprenyl-3-methyl-6-methoxy-1,4-benzoquinone => 2-Polyprenyl-3-methyl-5-hydroxy-6-methoxy-1,4-benzoquinone. 2-Polyprenyl-3-methyl-6-methoxy-1,4-benzoquinone + NADH + Oxygen <=> 2-Polyprenyl-3-methyl-5-hydroxy-6-methoxy-1,4-benzoquinone + NAD+ + H2O (R13408, EC 1.14.13.253). Catalysed by 3-demethoxyubiquinone 3-hydroxylase (NADH): COQ7 (129338805).
Step 9: 2-Polyprenyl-3-methyl-5-hydroxy-6-methoxy-1,4-benzoquinone => Ubiquinone. 2-Polyprenyl-3-methyl-5-hydroxy-6-methoxy-1,4-benzoquinone + S-Adenosyl-L-methionine <=> Ubiquinone + S-Adenosyl-L-homocysteine (R08781, EC 2.1.1.64). Catalysed by polyprenyldihydroxybenzoate methyltransferase / 3-demethylubiquinol 3-O-methyltransferase: COQ3.

## Reaction sequence 4
Step 1: D-Glucose 1-phosphate => UDP-glucose. UTP + D-Glucose 1-phosphate <=> Diphosphate + UDP-glucose (R00289, EC 2.7.7.9). Catalysed by UTP--glucose-1-phosphate uridylyltransferase: UGP2 (129328364).
Step 2: UDP-glucose => UDP-glucuronate. UDP-glucose + H2O + 2 NAD+ <=> UDP-glucuronate + 2 NADH + 2 H+ (R00286, EC 1.1.1.22). Catalysed by UDPglucose 6-dehydrogenase: UGDH (129337146).
Step 3: UDP-glucuronate => beta-D-Glucuronoside. UDP-glucuronate + ROH <=> UDP + beta-D-Glucuronoside (R01383, EC 2.4.1.17). Catalysed by glucuronosyltransferase: 129326452, 129337622, 129341711, 129341758, 129341817.
Step 4: beta-D-Glucuronoside => D-Glucuronate. H2O + beta-D-Glucuronoside <=> D-Glucuronate + Alcohol (R01478, EC 3.2.1.31). Catalysed by beta-glucuronidase: GUSB (129345104).
Step 5: D-Glucuronate => L-Gulonate. L-Gulonate + NADP+ <=> D-Glucuronate + NADPH + H+ (R01481, EC 1.1.1.2). Catalysed by alcohol dehydrogenase (NADP+): AKR1A1 (129329999).
Step 6: L-Gulonate => L-Gulono-1,4-lactone. L-Gulono-1,4-lactone + H2O <=> L-Gulonate (R02933, EC 3.1.1.17). Catalysed by gluconolactonase: 129325734, 129325939.
Step 7: L-Gulono-1,4-lactone => Ascorbate. L-Gulono-1,4-lactone + Oxygen <=> L-xylo-Hexulonolactone + Hydrogen peroxide (R03184, EC 1.1.3.8). Catalysed by L-gulonolactone oxidase: 129334009. Then: Ascorbate <=> L-xylo-Hexulonolactone (R00647). Non-enzymatic. Alternatively: L-Gulono-1,4-lactone + Oxygen <=> Ascorbate + Hydrogen peroxide (R10053, EC 1.1.3.8). Catalysed by L-gulonolactone oxidase: 129334009.

## Reaction sequence 5
Step 1: IMP => N6-(1,2-Dicarboxyethyl)-AMP. GTP + IMP + L-Aspartate <=> GDP + Orthophosphate + N6-(1,2-Dicarboxyethyl)-AMP (R01135, EC 6.3.4.4). Catalysed by adenylosuccinate synthase: ADSS1 (129325136), ADSS2 (129335223), 129338468.
Step 2: N6-(1,2-Dicarboxyethyl)-AMP => AMP. N6-(1,2-Dicarboxyethyl)-AMP <=> Fumarate + AMP (R01083, EC 4.3.2.2). Catalysed by adenylosuccinate lyase: ADSL (129335777).
Step 3: AMP => ADP. ATP + AMP <=> 2 ADP (R00127, EC 2.7.4.3). Catalysed by adenylate kinase: AK7 (129324373), AK5 (129329665), AK4 (129330076), 129335727, AK8 (129342393), AK1 (129342548), AK2 (129343494), 129346572; adenylate kinase: AK6 (129334557); adenylate/nucleoside-diphosphate kinase: AK9 (129344763). Alternatively: Nucleoside triphosphate + AMP <=> NDP + ADP (R00333, EC 2.7.4.10). Catalysed by nucleoside-triphosphate--adenylate kinase: AK3 (129334353).
Step 4: ADP => ATP. ATP + NDP <=> ADP + Nucleoside triphosphate (R00331, EC 2.7.4.6). Catalysed by nucleoside-diphosphate kinase: NME7 (129326747), 129328075, 129328076, NME6 (129336102), NME4 (129338610), NME3 (129338847); adenylate/nucleoside-diphosphate kinase: AK9.

## Reaction sequence 6
Step 1: UMP <=> UDP. ATP + UMP <=> ADP + UDP (R00158, EC 2.7.4.14). Catalysed by UMP-CMP kinase: CMPK1 (129329872); UMP-CMP kinase 2, mitochondrial: CMPK2 (129332341).
Step 2: UDP <=> UTP. ATP + UDP <=> ADP + UTP (R00156, EC 2.7.4.6). Catalysed by nucleoside-diphosphate kinase: NME7, 129328075, 129328076, NME6, NME4, NME3; adenylate/nucleoside-diphosphate kinase: AK9.
Step 3: UTP => CTP. ATP + UTP + Ammonia <=> ADP + Orthophosphate + CTP (R00571, EC 6.3.4.2). Catalysed by CTP synthase: CTPS2 (129326566), CTPS1 (129343600). Alternatively: ATP + UTP + L-Glutamine + H2O <=> ADP + Orthophosphate + CTP + L-Glutamate (R00573, EC 6.3.4.2). Catalysed by CTP synthase: CTPS2, CTPS1.
Step 4: CTP <=> CDP. ATP + CDP <=> ADP + CTP (R00570, EC 2.7.4.6). Catalysed by nucleoside-diphosphate kinase: NME7, 129328075, 129328076, NME6, NME4, NME3; adenylate/nucleoside-diphosphate kinase: AK9.

## Reaction sequence 7
Step 1: Tetrahydrofolate => 5,10-Methylenetetrahydrofolate. 5,10-Methylenetetrahydrofolate + Glycine + H2O <=> Tetrahydrofolate + L-Serine (R00945, EC 2.1.2.1). Catalysed by glycine hydroxymethyltransferase: SHMT1 (129340660), SHMT2 (129346367).
Step 2: 5,10-Methylenetetrahydrofolate <=> 5,10-Methenyltetrahydrofolate. 5,10-Methylenetetrahydrofolate + NADP+ <=> 5,10-Methenyltetrahydrofolate + NADPH (R01220, EC 1.5.1.5). Catalysed by methylenetetrahydrofolate dehydrogenase (NADP+) / methenyltetrahydrofolate cyclohydrolase / formyltetrahydrofolate synthetase: MTHFD1 (129323332). Alternatively: 5,10-Methylenetetrahydrofolate + NAD+ <=> 5,10-Methenyltetrahydrofolate + NADH (R01218, EC 1.5.1.15). Catalysed by methylenetetrahydrofolate dehydrogenase(NAD+) / 5,10-methenyltetrahydrofolate cyclohydrolase: MTHFD2 (129342719).
Step 3: 5,10-Methenyltetrahydrofolate <=> 10-Formyltetrahydrofolate. 5,10-Methenyltetrahydrofolate + H2O <=> 10-Formyltetrahydrofolate + H+ (R01655, EC 3.5.4.9). Catalysed by methylenetetrahydrofolate dehydrogenase (NADP+) / methenyltetrahydrofolate cyclohydrolase / formyltetrahydrofolate synthetase: MTHFD1; methylenetetrahydrofolate dehydrogenase(NAD+) / 5,10-methenyltetrahydrofolate cyclohydrolase: MTHFD2.
Step 4: 10-Formyltetrahydrofolate => Tetrahydrofolate. Tetrahydrofolate + Formate + ATP <=> ADP + Orthophosphate + 10-Formyltetrahydrofolate (R00943, EC 6.3.4.3). Catalysed by methylenetetrahydrofolate dehydrogenase (NADP+) / methenyltetrahydrofolate cyclohydrolase / formyltetrahydrofolate synthetase: MTHFD1; monofunctional C1-tetrahydrofolate synthase, mitochondrial: MTHFD1L (129335537).

## Reaction sequence 8
Step 1: GTP => (8S)-3',8-Cyclo-7,8-dihydroguanosine 5'-triphosphate. GTP + S-Adenosyl-L-methionine + Reduced acceptor <=> (8S)-3',8-Cyclo-7,8-dihydroguanosine 5'-triphosphate + 5'-Deoxyadenosine + L-Methionine + Acceptor (R09394, EC 4.1.99.22). Catalysed by GTP 3',8-cyclase / cyclic pyranopterin monophosphate synthase: MOCS1 (129328928).
Step 2: (8S)-3',8-Cyclo-7,8-dihydroguanosine 5'-triphosphate => Precursor Z. (8S)-3',8-Cyclo-7,8-dihydroguanosine 5'-triphosphate + H2O <=> Precursor Z + Diphosphate (R11372, EC 4.6.1.17). Catalysed by GTP 3',8-cyclase / cyclic pyranopterin monophosphate synthase: MOCS1.
Step 3: Precursor Z => Molybdopterin. Precursor Z + 2 Thiocarboxy-[sulfur-carrier protein] <=> Molybdopterin + 2 Sulfur-carrier protein (R09395, EC 2.8.1.12). Catalysed by molybdopterin synthase catalytic subunit: 129335206.
Step 4: Molybdopterin => Adenylated molybdopterin. ATP + Molybdopterin <=> Diphosphate + Adenylated molybdopterin (R09726, EC 2.7.7.75). Catalysed by gephyrin: GPHN (129323929).
Step 5: Adenylated molybdopterin => Molybdoenzyme molybdenum cofactor. Adenylated molybdopterin + Molybdate <=> Molybdoenzyme molybdenum cofactor + AMP + H2O (R09735, EC 2.10.1.1). Catalysed by gephyrin: GPHN.

## Reaction sequence 9
Step 1: Octanoyl-[acp] => [Glycine cleavage system H]-N6-octanoyl-L-lysine. Octanoyl-[acp] + Glycine cleavage system H <=> [Glycine cleavage system H]-N6-octanoyl-L-lysine + Acyl-carrier protein (R12428, EC 2.3.1.181). Catalysed by lipoyl(octanoyl) transferase 2: 129325925.
Step 2: [Glycine cleavage system H]-N6-octanoyl-L-lysine => Dihydrolipoylprotein. [Glycine cleavage system H]-N6-octanoyl-L-lysine + [Fe-S] cluster scaffold protein carrying a [4Fe-4S]2+ cluster + 2 S-Adenosyl-L-methionine + 2 Reduced [2Fe-2S] ferredoxin + 8 H+ <=> Dihydrolipoylprotein + [Fe-S] cluster scaffold protein + 2 Hydrogen sulfide + 4 Fe2+ + 2 L-Methionine + 2 5'-Deoxyadenosine + 2 Oxidized [2Fe-2S] ferredoxin (R12424, EC 2.8.1.8). Catalysed by lipoyl synthase: LIAS (129336719).
Step 3: Dihydrolipoylprotein => Enzyme N6-(dihydrolipoyl)lysine. Dihydrolipoylprotein + Lipoyl-carrier protein E2 <=> Glycine cleavage system H + Enzyme N6-(dihydrolipoyl)lysine (R12432, EC 2.3.1.204). Catalysed by lipoyltransferase 1: LIPT1 (129325996).

## Reaction sequence 10
Step 1: L-Glutamate => gamma-L-Glutamyl-L-cysteine. ATP + L-Glutamate + L-Cysteine <=> ADP + Orthophosphate + gamma-L-Glutamyl-L-cysteine (R00894, EC 6.3.2.2). Catalysed by glutamate---cysteine ligase catalytic subunit: GCLC (129329935); glutamate---cysteine ligase regulatory subunit: GCLM (129330793).
Step 2: gamma-L-Glutamyl-L-cysteine => Glutathione. ATP + gamma-L-Glutamyl-L-cysteine + Glycine <=> ADP + Orthophosphate + Glutathione (R00497, EC 6.3.2.3). Catalysed by glutathione synthase: GSS (129329646).

## Reaction sequence 11
Step 1: L-Glutamine => Carbamoyl phosphate. 2 ATP + L-Glutamine + HCO3- + H2O <=> 2 ADP + Orthophosphate + L-Glutamate + Carbamoyl phosphate (R00575, EC 6.3.5.5). Catalysed by carbamoyl-phosphate synthase / aspartate carbamoyltransferase / dihydroorotase: CAD (129336255).
Step 2: Carbamoyl phosphate => N-Carbamoyl-L-aspartate. Carbamoyl phosphate + L-Aspartate <=> Orthophosphate + N-Carbamoyl-L-aspartate (R01397, EC 2.1.3.2). Catalysed by carbamoyl-phosphate synthase / aspartate carbamoyltransferase / dihydroorotase: CAD.
Step 3: N-Carbamoyl-L-aspartate => (S)-Dihydroorotate. (S)-Dihydroorotate + H2O <=> N-Carbamoyl-L-aspartate (R01993, EC 3.5.2.3). Catalysed by carbamoyl-phosphate synthase / aspartate carbamoyltransferase / dihydroorotase: CAD.
Step 4: (S)-Dihydroorotate => Orotate. (S)-Dihydroorotate + Quinone <=> Orotate + Hydroquinone (R01868, EC 1.3.5.2). Catalysed by dihydroorotate dehydrogenase: DHODH (129343912).
Step 5: Orotate + 5-Phospho-alpha-D-ribose 1-diphosphate => Orotidine 5'-phosphate. Orotidine 5'-phosphate + Diphosphate <=> Orotate + 5-Phospho-alpha-D-ribose 1-diphosphate (R01870, EC 2.4.2.10). Catalysed by uridine monophosphate synthetase: UMPS (129324180), 129325317.
Step 6: Orotidine 5'-phosphate => UMP. Orotidine 5'-phosphate <=> UMP + CO2 (R00965, EC 4.1.1.23). Catalysed by uridine monophosphate synthetase: UMPS, 129325317.

## Reaction sequence 12 (genes listed for only part of it)
Step 1: L-Glutamyl-tRNA(Glu) => (S)-4-Amino-5-oxopentanoate. Reaction R04109. No gene is listed for this step.
Step 2: (S)-4-Amino-5-oxopentanoate => 5-Aminolevulinate. Reaction R02272. No gene is listed for this step.
Step 3: 5-Aminolevulinate => Porphobilinogen. Reaction R00036 (ALAD), as in step 2 of reaction sequence 1.
Step 4: Porphobilinogen => Hydroxymethylbilane. Reaction R00084 (HMBS), as in step 3 of reaction sequence 1.
Step 5: Hydroxymethylbilane => Uroporphyrinogen III. Reaction R03165 (UROS), as in step 4 of reaction sequence 1.
Step 6: Uroporphyrinogen III => Coproporphyrinogen III. Reaction R03197 (UROD), as in step 5 of reaction sequence 1.
Step 7: Coproporphyrinogen III => Coproporphyrin III. Coproporphyrinogen III + 3 Oxygen <=> Coproporphyrin III + 3 Hydrogen peroxide (R04178, EC 1.3.3.15). Catalysed by protoporphyrinogen/coproporphyrinogen III oxidase: PPOX.
Step 8: Coproporphyrin III => Fe-coproporphyrin III. Fe-coproporphyrin III + 2 H+ <=> Coproporphyrin III + Fe2+ (R11329, EC 4.99.1.9). Catalysed by protoporphyrin/coproporphyrin ferrochelatase: FECH.
Step 9: Fe-coproporphyrin III => Heme. Reaction R11522. No gene is listed for this step.

## Reaction sequence 13 (genes listed for only part of it)
Step 1: L-Aspartate => Iminoaspartate. L-Aspartate + NAD+ <=> Iminoaspartate + NADH + H+ (R07410, EC 1.4.1.21). Catalysed by aspartate dehydrogenase: ASPDH (129338240). Alternatively: L-Aspartate + NADP+ <=> Iminoaspartate + NADPH + H+ (R07407, EC 1.4.1.21). Catalysed by aspartate dehydrogenase: ASPDH.
Step 2: Iminoaspartate => Quinolinate. Reaction R04292. No gene is listed for this step.
Step 3: Quinolinate => Nicotinate D-ribonucleotide. Reaction R03348 (QPRT), as in step 7 of reaction sequence 2.
Step 4: Nicotinate D-ribonucleotide => Deamino-NAD+. Reaction R03005 (NMNAT2, RBP1, NMNAT1), as in step 8 of reaction sequence 2.
Step 5: Deamino-NAD+ => NAD+. Reaction R00257 (NADSYN1), as in step 9 of reaction sequence 2.

## Reaction sequence 14
Step 1: Octanoyl-[acp] => [Lipoyl-carrier protein E2]-N6-octanoyl-L-lysine. Octanoyl-[acp] + Lipoyl-carrier protein E2 <=> [Lipoyl-carrier protein E2]-N6-octanoyl-L-lysine + Acyl-carrier protein (R12427, EC 2.3.1.181). Catalysed by lipoyltransferase 1: LIPT1.
Step 2: [Lipoyl-carrier protein E2]-N6-octanoyl-L-lysine => Enzyme N6-(dihydrolipoyl)lysine. [Lipoyl-carrier protein E2]-N6-octanoyl-L-lysine + [Fe-S] cluster scaffold protein carrying a [4Fe-4S]2+ cluster + 2 S-Adenosyl-L-methionine + 2 Reduced [2Fe-2S] ferredoxin + 8 H+ <=> Enzyme N6-(dihydrolipoyl)lysine + [Fe-S] cluster scaffold protein + 2 Hydrogen sulfide + 4 Fe2+ + 2 L-Methionine + 2 5'-Deoxyadenosine + 2 Oxidized [2Fe-2S] ferredoxin (R12423, EC 2.8.1.8). Catalysed by lipoyl synthase: LIAS.
Step 3: From the substrate of step 1: Octanoyl-[acp] => [Glycine cleavage system H]-N6-octanoyl-L-lysine. Reaction R12428 (129325925), as in step 1 of reaction sequence 9.
Step 4: [Glycine cleavage system H]-N6-octanoyl-L-lysine => Dihydrolipoylprotein. Reaction R12424 (LIAS), as in step 2 of reaction sequence 9.

## Further reactions
- L-Glutamate => L-Glutamyl-tRNA(Glu). tRNA(Glu) + L-Glutamate + ATP <=> L-Glutamyl-tRNA(Glu) + Diphosphate + AMP (R05578, EC 6.1.1.17). Catalysed by glutamyl-tRNA synthetase: EARS2 (129338933); bifunctional glutamyl/prolyl-tRNA synthetase: EPRS1 (129330604).
- Malonyl-[acp] methyl ester => 3-Ketoglutaryl-[acp] methyl ester. Malonyl-[acp] methyl ester + Malonyl-[acyl-carrier protein] <=> 3-Ketoglutaryl-[acp] methyl ester + CO2 + Acyl-carrier protein (R10115, EC 2.3.1.179). Catalysed by 3-oxoacyl-[acyl-carrier-protein] synthase II: OXSM (129337925).
- Glutaryl-[acp] methyl ester => 3-Ketopimeloyl-[acp] methyl ester. Glutaryl-[acp] methyl ester + Malonyl-[acyl-carrier protein] <=> 3-Ketopimeloyl-[acp] methyl ester + CO2 + Acyl-carrier protein (R10119, EC 2.3.1.179). Catalysed by 3-oxoacyl-[acyl-carrier-protein] synthase II: OXSM.
- Riboflavin => FMN. ATP + Riboflavin <=> ADP + FMN (R00549, EC 2.7.1.26). Catalysed by riboflavin kinase: RFK (129334995).
- FMN => FAD. ATP + FMN <=> Diphosphate + FAD (R00161, EC 2.7.7.2). Catalysed by FAD synthetase: FLAD1 (129328761).
- 5-Methoxy-2-methyl-3-(all-trans-polyprenyl)benzene-1,4-diol => 3-Demethylubiquinol. 5-Methoxy-2-methyl-3-(all-trans-polyprenyl)benzene-1,4-diol + Reduced acceptor + Oxygen <=> 3-Demethylubiquinol + Acceptor + H2O (R12067, EC 1.14.99.60). Catalysed by 3-demethoxyubiquinol 3-hydroxylase: COQ7.
- Cob(II)yrinate a,c diamide => Adenosyl cobyrinate a,c diamide. 2 ATP + 2 Cob(II)yrinate a,c diamide + [Reduced NADPH---hemoprotein reductase] <=> 2 Triphosphate + 2 Adenosyl cobyrinate a,c diamide + [Oxidized NADPH---hemoprotein reductase] (R12184, EC 2.5.1.17). Catalysed by cob(I)alamin adenosyltransferase: MMAB (129340876).
- D-Fructose 6-phosphate => D-Mannose 6-phosphate. D-Mannose 6-phosphate <=> D-Fructose 6-phosphate (R00772, EC 5.3.1.8). Catalysed by mannose-6-phosphate isomerase: MPI (129345449).
- D-Mannose 6-phosphate <=> D-Mannose 1-phosphate (R01818, EC 5.4.2.8). Catalysed by phosphomannomutase: PMM1 (129336304), PMM2 (129340086).
- D-Mannose 1-phosphate => GDP-mannose. GTP + D-Mannose 1-phosphate <=> Diphosphate + GDP-mannose (R00885, EC 2.7.7.13). Catalysed by mannose-1-phosphate guanylyltransferase: GMPPA (129325203), GMPPB (129328832).
- Dihydropteroate => Dihydrofolate. ATP + Dihydropteroate + L-Glutamate <=> ADP + Orthophosphate + Dihydrofolate (R02237, EC 6.3.2.17). Catalysed by folylpolyglutamate synthase: FPGS (129342623).
- Dihydrofolate <=> Tetrahydrofolate. Tetrahydrofolate + NAD+ <=> Dihydrofolate + NADH + H+ (R00936, EC 1.5.1.3). Catalysed by dihydrofolate reductase: DHFR (129334677).
- Dihydrofolate <=> Tetrahydrofolate. Tetrahydrofolate + NADP+ <=> Dihydrofolate + NADPH + H+ (R00939, EC 1.5.1.3). Catalysed by dihydrofolate reductase: DHFR.
- 2-Oxo-3-hydroxy-4-phosphobutanoate <=> O-Phospho-4-hydroxy-L-threonine. O-Phospho-4-hydroxy-L-threonine + 2-Oxoglutarate <=> 2-Oxo-3-hydroxy-4-phosphobutanoate + L-Glutamate (R05085, EC 2.6.1.52). Catalysed by phosphoserine aminotransferase: 129324436, PSAT1 (129334486).
- Pyridoxine phosphate => Pyridoxal phosphate. Pyridoxine phosphate + Oxygen <=> Hydrogen peroxide + Pyridoxal phosphate (R00278, EC 1.4.3.5). Catalysed by pyridoxamine 5'-phosphate oxidase: PNPO (129340466).
- (R)-4'-Phosphopantothenoyl-L-cysteine => Pantetheine 4'-phosphate. (R)-4'-Phosphopantothenoyl-L-cysteine <=> Pantetheine 4'-phosphate + CO2 (R03269, EC 4.1.1.36). Catalysed by phosphopantothenoylcysteine decarboxylase: PPCDC (129345477).
- Pantetheine 4'-phosphate => Dephospho-CoA. ATP + Pantetheine 4'-phosphate <=> Diphosphate + Dephospho-CoA (R03035, EC 2.7.7.3). Catalysed by phosphopantetheine adenylyltransferase / dephospho-CoA kinase: COASY (129338161).
- Thiamin monophosphate => Thiamine. Thiamin monophosphate + H2O <=> Thiamine + Orthophosphate (R02135, EC 3.1.3.1). Catalysed by alkaline phosphatase: 129331739, 129332119, ALPL (129344755).
- Thiamine => Thiamin diphosphate. ATP + Thiamine <=> AMP + Thiamin diphosphate (R00619, EC 2.7.6.2). Catalysed by thiamine pyrophosphokinase: TPK1 (129337602).
- L-Valine <=> 3-Methyl-2-oxobutanoic acid. L-Valine + 2-Oxoglutarate <=> 3-Methyl-2-oxobutanoic acid + L-Glutamate (R01214, EC 2.6.1.42). Catalysed by branched-chain amino acid aminotransferase: BCAT1 (129336214), 129338558.
- Pantothenate => D-4'-Phosphopantothenate. ATP + Pantothenate <=> ADP + D-4'-Phosphopantothenate (R03018, EC 2.7.1.33). Catalysed by type II pantothenate kinase: PANK3 (129328166), PANK1 (129332899), PANK2 (129336594).
- Dephospho-CoA => CoA. ATP + Dephospho-CoA <=> ADP + CoA (R00130, EC 2.7.1.24). Catalysed by phosphopantetheine adenylyltransferase / dephospho-CoA kinase: COASY.
- 3-Aminopropanal => beta-Alanine. 3-Aminopropanal + NAD+ + H2O <=> beta-Alanine + NADH + H+ (R00904, EC 1.2.1.3). Catalysed by aldehyde dehydrogenase (NAD+): ALDH16A1 (129338381), ALDH2 (129341103), ALDH3A2 (129344777).
- 7,8-Dihydroneopterin 3'-triphosphate => 7,8-Dihydroneopterin. 7,8-Dihydroneopterin 3'-triphosphate + 3 H2O <=> 7,8-Dihydroneopterin + 3 Orthophosphate (R04620, EC 3.1.3.1). Catalysed by alkaline phosphatase: 129331739, 129332119, ALPL.
- Phylloquinol => Vitamin K1 epoxide. Gla protein + Vitamin K1 epoxide + H2O <=> Gla protein precursor + Phylloquinol + CO2 + Oxygen (R05144, EC 4.1.1.90). Catalysed by vitamin K-dependent gamma-carboxylase: GGCX (129342338).
- Vitamin K1 epoxide => Phylloquinone. Phylloquinone + Oxidized dithiothreitol + H2O <=> Vitamin K1 epoxide + Dithiothreitol (R03511, EC 1.17.4.4). Catalysed by vitamin-K-epoxide reductase (warfarin-sensitive): VKORC1 (129340535), VKORC1L1 (129344615).
- Phylloquinone => Phylloquinol. Phylloquinone + NADH + H+ <=> Phylloquinol + NAD+ (R03816, EC 1.6.5.2). Catalysed by NAD(P)H dehydrogenase (quinone): NQO1 (129344326).
- Heme => Heme O. Heme + H2O + trans,trans-Farnesyl diphosphate <=> Heme O + Diphosphate (R07411, EC 2.5.1.141). Catalysed by heme o synthase: 129329206.
- Heme O => Heme A. Heme O + H2O + 2 Acceptor <=> Heme A + 2 Reduced acceptor (R07412, EC 1.17.99.9). Catalysed by heme a synthase: COX15 (129331993).
- GTP => 7,8-Dihydroneopterin 3'-triphosphate. GTP + H2O <=> 7,8-Dihydroneopterin 3'-triphosphate + Formate (R00424, EC 3.5.4.16). Catalysed by GTP cyclohydrolase IA: GCH1 (129324483), 129338014.
- 7,8-Dihydroneopterin 3'-triphosphate => 6-Pyruvoyltetrahydropterin. 7,8-Dihydroneopterin 3'-triphosphate <=> 6-Pyruvoyltetrahydropterin + Triphosphate (R04286, EC 4.2.3.12). Catalysed by 6-pyruvoyltetrahydropterin/6-carboxytetrahydropterin synthase: 129342291, PTS (129342327), 129342328.
- 6-Pyruvoyltetrahydropterin => Tetrahydrobiopterin. Tetrahydrobiopterin + 2 NADP+ <=> 6-Pyruvoyltetrahydropterin + 2 NADPH + 2 H+ (R08208, EC 1.1.1.153). Catalysed by sepiapterin reductase: SPR (129337043).
- Menaquinol => 2,3-Epoxymenaquinone. 2,3-Epoxymenaquinone + Gla protein + H2O <=> Menaquinol + Gla protein precursor + CO2 + Oxygen (R09991, EC 4.1.1.90). Catalysed by vitamin K-dependent gamma-carboxylase: GGCX.
- 2,3-Epoxymenaquinone => Menaquinone. 2,3-Epoxymenaquinone + Dithiothreitol <=> Menaquinone + Oxidized dithiothreitol + H2O (R09992, EC 1.17.4.4). Catalysed by vitamin-K-epoxide reductase (warfarin-sensitive): VKORC1, VKORC1L1.
- Menaquinone => Menaquinol. Menaquinone + H+ + NADH <=> Menaquinol + NAD+ (R02964, EC 1.6.5.2). Catalysed by NAD(P)H dehydrogenase (quinone): NQO1.
- NAD+ => NADP+. ATP + NAD+ <=> ADP + NADP+ (R00104, EC 2.7.1.23). Catalysed by NAD+ kinase: NADK2 (129334298), NADK (129344537).
- Dihydrofolate <=> Folate. Dihydrofolate + NAD+ <=> Folate + NADH + H+ (R02235, EC 1.5.1.3). Catalysed by dihydrofolate reductase: DHFR.
- Folate => Tetrahydrofolate. Tetrahydrofolate + 2 NAD+ <=> Folate + 2 NADH + 2 H+ (R00937, EC 1.5.1.3). Catalysed by dihydrofolate reductase: DHFR.
- Tetrahydrofolate <=> THF-L-glutamate. ATP + Tetrahydrofolate + L-Glutamate <=> ADP + Orthophosphate + THF-L-glutamate (R00942, EC 6.3.2.17). Catalysed by folylpolyglutamate synthase: FPGS.
- Folate => Tetrahydrofolate. Tetrahydrofolate + 2 NADP+ <=> Folate + 2 NADPH + 2 H+ (R00940, EC 1.5.1.3). Catalysed by dihydrofolate reductase: DHFR.
- Dihydrofolate <=> Folate. Dihydrofolate + NADP+ <=> Folate + NADPH + H+ (R02236, EC 1.5.1.3). Catalysed by dihydrofolate reductase: DHFR.
- Enzyme N6-(dihydrolipoyl)lysine <=> Enzyme N6-(lipoyl)lysine. Enzyme N6-(dihydrolipoyl)lysine + NAD+ <=> Enzyme N6-(lipoyl)lysine + NADH + H+ (R07618, EC 1.8.1.4). Catalysed by dihydrolipoyl dehydrogenase: DLD (129336106).
- beta-Carotene => Retinal. beta-Carotene + Oxygen <=> 2 Retinal (R00032, EC 1.13.11.63). Catalysed by beta-carotene 15,15'-dioxygenase: BCO1 (129343833).
- Pyridoxal <=> Pyridoxal phosphate. Pyridoxal phosphate + H2O <=> Pyridoxal + Orthophosphate (R00173, EC 3.1.3.74). Catalysed by pyridoxal phosphatase: PDXP (129335926); pyridoxal phosphate phosphatase PHOSPHO2: PHOSPHO2 (129325194).
- Pyridoxal <=> Pyridoxal phosphate. ATP + Pyridoxal <=> ADP + Pyridoxal phosphate (R00174, EC 2.7.1.35). Catalysed by pyridoxine kinase: PDXK (129325649).
- L-Methionine => S-Adenosyl-L-methionine. Orthophosphate + Diphosphate + S-Adenosyl-L-methionine <=> ATP + L-Methionine + H2O (R00177, EC 2.5.1.6). Catalysed by S-adenosylmethionine synthetase: MAT2B (129328915), MAT1A (129331868), 129342380.
- Nicotinate => Nicotinate D-ribonucleotide. Nicotinate D-ribonucleotide + Diphosphate + ADP + Orthophosphate <=> Nicotinate + 5-Phospho-alpha-D-ribose 1-diphosphate + ATP + H2O + H+ (R01724, EC 6.3.4.21). Catalysed by nicotinate phosphoribosyltransferase: NAPRT (129333362).
- Cob(I)alamin => Cobamide coenzyme. ATP + Cob(I)alamin <=> Triphosphate + Cobamide coenzyme (R01492, EC 2.5.1.17). Catalysed by cob(I)alamin adenosyltransferase: MMAB.
- Pyridoxine <=> Pyridoxine phosphate. ATP + Pyridoxine <=> ADP + Pyridoxine phosphate (R01909, EC 2.7.1.35). Catalysed by pyridoxine kinase: PDXK.
- Pyridoxine <=> Pyridoxine phosphate. Pyridoxine + Orthophosphate <=> Pyridoxine phosphate + H2O (R01911, EC 3.1.3.74). Catalysed by pyridoxal phosphatase: PDXP; pyridoxal phosphate phosphatase PHOSPHO2: PHOSPHO2.
- Retinol <=> Retinal. Retinol + NAD+ <=> Retinal + NADH + H+ (R02124, EC 1.1.1.105). Catalysed by 17beta-estradiol 17-dehydrogenase / all-trans-retinol dehydrogenase (NAD+) / 3alpha(17beta)-hydroxysteroid dehydrogenase (NAD+): 129328144, 129346101, 129346224; all-trans-retinol dehydrogenase (NAD+): 129333551, 129333652, 129334074.
- 3-(4-Hydroxyphenyl)pyruvate => Homogentisate. 3-(4-Hydroxyphenyl)pyruvate + Oxygen <=> Homogentisate + CO2 (R02521, EC 1.13.11.27). Catalysed by 4-hydroxyphenylpyruvate dioxygenase: HPD (129341419).
- L-Cysteine => [Enzyme]-S-sulfanylcysteine. [Enzyme]-cysteine + L-Cysteine <=> [Enzyme]-S-sulfanylcysteine + L-Alanine (R07460, EC 2.8.1.7). Catalysed by cysteine desulfurase: NFS1 (129330898).
- Retinol <=> Retinal. Retinol + NADP+ <=> Retinal + NADPH + H+ (R08379, EC 1.1.1.300). Catalysed by short-chain dehydrogenase/reductase 3: DHRS3 (129344734); retinol dehydrogenase 12: RDH12 (129323420).
- 7,8-Dihydrobiopterin => Tetrahydrobiopterin. Tetrahydrobiopterin + NADP+ <=> 7,8-Dihydrobiopterin + NADPH + H+ (R11765, EC 1.5.1.3). Catalysed by dihydrofolate reductase: DHFR.
- THF-polyglutamate <=> THF-polyglutamate. ATP + THF-polyglutamate(n) + L-Glutamate <=> ADP + Orthophosphate + THF-polyglutamate(n+1) (R04241, EC 6.3.2.17). Catalysed by folylpolyglutamate synthase: FPGS.
- THF-polyglutamate => Tetrahydrofolate. THF-polyglutamate + (n-1) H2O <=> Tetrahydrofolate + (n-1) L-Glutamate (R04242, EC 3.4.19.9). Catalysed by gamma-glutamyl hydrolase: GGH (129333487).

This pathway is Biosynthesis of cofactors - Eublepharis macularius (Leopard gecko).
KEGG pathway emc01240
Class: Pathway map

## Modules complete in this genome
- Ubiquinone biosynthesis, eukaryotes, 4-hydroxybenzoate + polyprenyl-PP => ubiquinone (M00128)
- Ascorbate biosynthesis, animals, glucose-1P => ascorbate (M00129)
- Adenine ribonucleotide biosynthesis, IMP => ADP,ATP (M00049)
- Pyrimidine ribonucleotide biosynthesis, UMP => UDP/UTP,CDP/CTP (M00052)
- C1-unit interconversion, eukaryotes (M00141)
- Glutathione biosynthesis, glutamate => glutathione (M00118)
- Heme biosynthesis, animals and fungi, glycine => heme (M00868)
- Tetrahydrobiopterin biosynthesis, GTP => BH4 (M00842)
- Lipoic acid biosynthesis, eukaryotes, octanoyl-ACP => dihydrolipoyl-H (M00882)
- Lipoic acid biosynthesis, animals and bacteria, octanoyl-ACP => dihydrolipoyl-H => dihydrolipoyl-E2 (M00883)
- Molybdenum cofactor biosynthesis, GTP => molybdenum cofactor (M00880)
- NAD biosynthesis, tryptophan => quinolinate => NAD (M00912)
